One subsystem of Path2Models BMID000000142280, a genome-scale metabolic model of Chlamydia trachomatis Ia/SotonIa3: 4 reactions and 5 genes.
The model assigns no subsystems; reactions are grouped by the KEGG pathway of their KEGG reaction, so a group may be only a fragment of its pathway. Arrows are two-way because the pipeline did not curate directions.

1. octanoyl-[acp]:sulfur sulfurtransferase, EC 2.8.1.8
   2 5'-deoxyadenosine + 2 L-methionine zwitterion + Lipoyl-[acp] ⇌ 2 S-adenosyl-L-methionine + 2 a sulfur acceptor + octanoyl-[acyl-carrier protein]  (intracellular)
   Genes: SOTONIA3_00594

2. protein N6-(octanoyl)lysine:sulfur sulfurtransferase, EC 2.8.1.8
   2 5'-deoxyadenosine + 2 L-methionine zwitterion + a [lipoyl-carrier protein] N6-lipoyl-L-lysine ⇌ 2 S-adenosyl-L-methionine + Protein N6-(octanoyl)lysine + 2 a sulfur acceptor  (intracellular)
   Genes: SOTONIA3_00594

3. R07771, EC 2.7.7.63
   AMP + a [lipoyl-carrier protein] N6-lipoyl-L-lysine ⇌ lipoyl-AMP(1-) + apoprotein  (intracellular)
   Genes: SOTONIA3_00296 or SOTONIA3_00532

4. ATP:lipoate adenylyltransferase, EC 2.7.7.63
   H(+) + lipoate + ATP ⇌ diphosphate(3-) + lipoyl-AMP(1-)  (intracellular)
   Genes: SOTONIA3_00296 or SOTONIA3_00532 or MetaCyc_GJU4_299_MONOMER or MetaCyc_GJU4_530_MONOMER

Genes: SOTONIA3_00594, SOTONIA3_00296, SOTONIA3_00532, MetaCyc_GJU4_299_MONOMER, MetaCyc_GJU4_530_MONOMER

Subsystem: Lipoic acid metabolism